Reactions with no subsystem in Azospira oryzae (strain ATCC BAA-33 / DSM 13638 / PS) (part 5 of 5)
Subsystem of Path2Models BMID000000140236, a genome-scale metabolic model of Azospira oryzae (strain ATCC BAA-33 / DSM 13638 / PS). It holds 660 reactions and 449 genes.

- a reduced c-type cytochrome + an oxidized cytochrome c554 ⇌ a reduced cytochrome c554 + ferricytochrome c in the intracellular. MNXR63084_i, no gene assigned.
- 3 H(+) + a reduced c-type cytochrome + nitric oxide ⇌ ferricytochrome c + hydroxylamine in the intracellular. MNXR63083_i (EC 1.7.2.-), no gene assigned.
- H2O + 2 ferricytochrome c + hydroxylamine ⇌ 5 H(+) + nitrite + 2 a reduced c-type cytochrome in the intracellular. MNXR61976_i (EC 1.7.2.-), no gene assigned.
- nitrite + ferricytochrome ⇌ nitrate + ferrocytochrome in the intracellular. MNXR62049_i (EC 1.9.6.1), encoded by MetaCyc_GHAS_511_MONOMER.
- 7 H(+) + nitrite + 6 a reduced cytochrome c552 ⇌ 6 an oxidized cytochrome c552 + NH4(+) + 2 H2O in the intracellular. MNXR24220_i (EC 1.7.2.2), encoded by MetaCyc_GHAS_2508_MONOMER.
- H(+) + NH4(+) ⇌ NH4(+) in the intracellular. MNXR24226_i, no gene assigned.
- pyruvate + hydroxylamine ⇌ H2O + pyruvate oxime in the intracellular. MNXR22557_i, no gene assigned.
- H2O + 2 an oxidized pseudoazurin + dinitrogen oxide ⇌ 2 H(+) + a reduced pseudoazurin + 2 nitric oxide in the intracellular. MNXR22275_i (EC 1.7.9.-), encoded by MetaCyc_GHAS_3109_MONOMER.
- 5,6,7,8-tetrahydrobiopterin + dioxygen + L-phenylalanine ⇌ 4a-hydroxytetrahydrobiopterin + L-tyrosine zwitterion in the intracellular. L-phenylalanine,tetrahydrobiopterin:oxygen oxidoreductase(4-hydroxylating) (EC 1.14.16.1), no gene assigned.
- 2-iminoacetate + C15815 + L-tyrosine zwitterion ⇌ 4-methyl-5-(2-phosphonatooxyethyl)thiazole(2-) in the intracellular. R07465, encoded by Dsui_1014.
- 4-methyl-5-(2-phosphonatooxyethyl)thiazole(2-) ⇌ C15815 + 1-deoxy-D-xylulose 5-phosphate(2-) + L-tyrosine zwitterion in the intracellular. R07464, encoded by Dsui_1014.
- H(+) + CoA + itaconate(2-) + GTP ⇌ itaconyl-CoA(5-) + GDP(2-) + phosphate in the intracellular. Itaconate:CoA ligase (GDP-forming) (EC 6.2.1.4), encoded by MetaCyc_GHAS_1445_MONOMER or MetaCyc_GHAS_1446_MONOMER.
- H2O + dGDP + an oxidized NrdH glutaredoxin-like protein ⇌ GDP(2-) + a reduced NrdH glutaredoxin-like protein in the intracellular. MNXR63988_i (EC 1.17.4.-), no gene assigned.
- CDP + an oxidized NrdH glutaredoxin-like protein ⇌ H2O + dCDP + a reduced NrdH glutaredoxin-like protein in the intracellular. MNXR62119_i (EC 1.17.4.-), no gene assigned.
- UDP + a reduced NrdH glutaredoxin-like protein ⇌ H2O + dUDP + an oxidized NrdH glutaredoxin-like protein in the intracellular. MNXR63986_i (EC 1.17.4.-), no gene assigned.
- H2O + dADP + an oxidized NrdH glutaredoxin-like protein ⇌ ADP + a reduced NrdH glutaredoxin-like protein in the intracellular. MNXR63987_i (EC 1.17.4.-), no gene assigned.
- uracil + an AP(apurinic or apyrimidinic) site created by glycosylic bond cleavage ⇌ a DNA with uracil in the intracellular. MNXR24137_i (EC 3.2.2.27), encoded by MetaCyc_GHAS_2404_MONOMER or MetaCyc_GHAS_2468_MONOMER.
- 2 a biotinylated [BCCP monomer] ⇌ a biotinylated [BCCP dimer] in the intracellular. MNXR22800_i, no gene assigned.
- pyruvate + 3'-phospho-L-histidine ⇌ a [protein]-L-histidine + phosphoenolpyruvate in the intracellular. MNXR61613_i (EC 2.7.3.9), encoded by MetaCyc_GHAS_742_MONOMER.
- H(+) + a protein N-phospho-L-histidine + ADP ⇌ ATP + a [protein]-L-histidine in the intracellular. MNXR19579_i (EC 2.7.13.3), encoded by MetaCyc_GHAS_110_MONOMER or MetaCyc_GHAS_136_MONOMER or MetaCyc_GHAS_301_MONOMER or MetaCyc_GHAS_1884_MONOMER or MetaCyc_GHAS_2079_MONOMER or MetaCyc_GHAS_2511_MONOMER or MetaCyc_GHAS_3151_MONOMER.
- (6R)-5,10-methylenetetrahydrofolate + H2O ⇌ formaldehyde + (6S)-5,6,7,8-tetrahydrofolate in the intracellular. R09093, no gene assigned.
- 2 H2O + formaldehyde ⇌ methanol + hydrogen peroxide in the intracellular. methanol:hydrogen-peroxide oxidoreductase (EC 1.11.1.21, 1.11.1.6, 1.11.1.7), encoded by Dsui_2233.
- (6S)-5,6,7,8-tetrahydrofolate + N-formylmethionyl-tRNA(fMet) ⇌ 10-formyltetrahydrofolate(2-) + L-methionyl-tRNA(fMet) in the intracellular. MNXR62026_i (EC 2.1.2.9), encoded by MetaCyc_GHAS_816_MONOMER or MetaCyc_GHAS_1155_MONOMER.
- glutathione + 4-hydroxynon-2-enal ⇌ 4-hydroxy-2-nonenal-glutathione conjugate in the intracellular. MNXR63158_i (EC 2.5.1.18), encoded by MetaCyc_GHAS_685_MONOMER or MetaCyc_GHAS_688_MONOMER or MetaCyc_GHAS_1815_MONOMER or MetaCyc_GHAS_3331_MONOMER.
- glutathione + RX ⇌ HX + a glutathione-toxin conjugate in the intracellular. MNXR20437_i (EC 2.5.1.18), encoded by MetaCyc_GHAS_685_MONOMER or MetaCyc_GHAS_688_MONOMER or MetaCyc_GHAS_1815_MONOMER or MetaCyc_GHAS_3331_MONOMER.
- sn-glycerol 1-phosphate(2-) + a diacylglycerol prolipoprotein ⇌ a prolipoprotein + sn-glycerol 3-phosphate(2-) in the intracellular. MNXR63856_i, encoded by MetaCyc_GHAS_1124_MONOMER.
- H(+) + HSO(3)(-) ⇌ HSO(3)(-) in the intracellular. MNXR23192_i, no gene assigned.
- isocitrate(3-) ⇌ citrate in the intracellular. citrate hydroxymutase (EC 4.2.1.3), encoded by Dsui_2205 or Dsui_2347.
- (2S)-2-isopropylmalate(2-) ⇌ (2R,3S)-3-isopropylmalate(2-) in the intracellular. 3-isopropylmalate dehydratase (EC 4.2.1.33), encoded by Dsui_3201 or Dsui_3199 or MetaCyc_GHAS_3198_MONOMER or MetaCyc_GHAS_3200_MONOMER.
- a (R)-3-hydroxylignoceroyl-[acp] ⇌ a trans-tetracos-2-enoyl-[acp] + H2O in the intracellular. MNXR24544_i (EC 2.3.1.-), no gene assigned.
- GlcNAc-1,6-anhMurNAc-L-Ala-γ-D-Glu-DAP-D-Ala + H2O ⇌ N-acetyl-β-D-glucosamine(anhydrous)-N-acetylmuramate + L-alanyl-gamma-D-glutamyl-meso-diaminopimelate-D-alanine in the intracellular. MNXR24228_i (EC 3.5.1.28), encoded by MetaCyc_GHAS_793_MONOMER or MetaCyc_GHAS_3500_MONOMER.
- beta-D-glucose 1-phosphate(2-) ⇌ alpha-D-glucose 1-phosphate(2-) in the intracellular. MNXR37313_i, no gene assigned.
- H2O + 5-chloro-4-hydroxy-2-oxopentanoate ⇌ 5-chloro-5-deoxy-D-ribonate in the intracellular. MNXR21669_i (EC 4.2.1.-), encoded by MetaCyc_GHAS_1122_MONOMER.
- H(+) + GMP(3-) + adenosylcobalamin 5'-phosphate ⇌ adenosylcobinamide-GDP + alpha-ribazole 5'-phosphate(2-) in the intracellular. MNXR11325_i (EC 2.7.8.26), encoded by MetaCyc_GHAS_471_MONOMER.
- a (R)-3-hydroxyarachidoyl-[acp] ⇌ a trans-eicos-2-enoyl-[acp] + H2O in the intracellular. MNXR24494_i (EC 2.3.1.-), no gene assigned.
- ATP + protein polypeptide chain ⇌ a phosphoprotein + ADP in the intracellular. ATP:protein phosphotransferase (EC 2.7.1.13, 2.7.11.1, 2.7.11.10, 2.7.11.11, 2.7.11.12, 2.7.11.13, 2.7.11.17, 2.7.11.21, 2.7.11.22, 2.7.11.24, 2.7.11.25, 2.7.11.30, 2.7.11.8, 2.7.11.9, 2.7.12.1, 2.7.12.2), encoded by MetaCyc_GHAS_112_MONOMER or MetaCyc_GHAS_496_MONOMER or MetaCyc_GHAS_697_MONOMER or MetaCyc_GHAS_1449_MONOMER or MetaCyc_GHAS_1522_MONOMER or MetaCyc_GHAS_2489_MONOMER or MetaCyc_GHAS_3078_MONOMER.
- H2O + adenosylcobalamin 5'-phosphate ⇌ adenosylcobalamin + phosphate in the intracellular. MNXR9339_i (EC 3.1.3.73), no gene assigned.
- 2'-deoxynucleoside 5'-phosphate (0) + ADP ⇌ ATP + deoxyribonucleoside in the intracellular. MNXR36219_i (EC 2.7.1.145), encoded by MetaCyc_GHAS_1472_MONOMER.
- H2O + Asn-tRNA(Asn) ⇌ 2 H(+) + L-asparagine zwitterion + tRNA(Asn) in the intracellular. MNXR62606_i (EC 3.1.1.29), encoded by MetaCyc_GHAS_1038_MONOMER.
- sedoheptulose 7-phosphate(2-) ⇌ D-glycero-D-manno-heptose 7-phosphate in the intracellular. D-glycero-beta-D-manno-heptose-7-phosphate aldose-ketose-isomerase (EC 5.3.1.28), encoded by MetaCyc_GHAS_100_MONOMER.
- H(+) + D-glycero-beta-D-manno-heptose 1,7-bisphosphate + ADP ⇌ D-glycero-D-manno-heptose 7-phosphate + ATP in the intracellular. MNXR58824_i (EC 2.7.1.167), encoded by MetaCyc_GHAS_1952_MONOMER.
- 6 H(+) + 5-hydroxy-6-methylpyridine-3,4-dicarboxylate ⇌ 5-formyl-3-hydroxy-2-methylpyidine-4-carboxylate + H2O in the intracellular. MNXR23441_i, no gene assigned.
- H(+) + 4-pyridoxate ⇌ 5-formyl-3-hydroxy-2-methylpyidine-4-carboxylate in the intracellular. MNXR23442_i, no gene assigned.
- H2O + crotonobetainyl-CoA ⇌ L-carnitinyl-CoA in the intracellular. MNXR61895_i (EC 4.2.1.-), encoded by MetaCyc_GHAS_1378_MONOMER.
- Leu-tRNA(Leu) + protein polypeptide chain ⇌ L-leucyl-protein + polynucleotide in the intracellular. L-Leucyl-tRNA:protein leucyltransferase (EC 2.3.2.6), encoded by MetaCyc_GHAS_2971_MONOMER.
- H2O + polynucleotide ⇌ a 5'-phosphooligonucleotide + a 5'-phosphomononucleotide in the intracellular. MNXR61668_i (EC 3.1.30.1, 3.1.30.2), encoded by MetaCyc_GHAS_814_MONOMER.
- polynucleotide ⇌ tRNA containing 5,6-dihydrouridine in the intracellular. MNXR63853_i, encoded by MetaCyc_GHAS_2334_MONOMER.
- H2O + N-substituted aminoacyl-tRNA ⇌ an N-substituted amino acid + polynucleotide in the intracellular. MNXR61873_i (EC 3.1.1.29), encoded by MetaCyc_GHAS_1038_MONOMER.
- H2O + xyloglucan ⇌ a xyloglucan cellotetraose in the intracellular. MNXR49579_i (EC 3.2.1.-), no gene assigned.
- 2 H(+) + Polysaccharide + ferulate ⇌ feruloyl-polysaccharide + H2O in the intracellular. 4-hydroxy-3-methoxycinnamoyl-sugar hydrolase (EC 3.1.1.73), no gene assigned.
- H(+) + serine zwitterion + phosphate ⇌ H(+) + O-phosphonatooxyserine(2-) + H2O in the intracellular. MNXR56429_i (EC 3.1.3.3), encoded by MetaCyc_GHAS_761_MONOMER or MetaCyc_GHAS_2378_MONOMER.
- H(+) + heptosyl-Kdo2-lipid IVA + ADP ⇌ (KDO)2-lipid IVA + ADP-L-glycero-beta-D-manno-heptose in the intracellular. MNXR24189_i, encoded by MetaCyc_GHAS_403_MONOMER.
- 2 H(+) + ADP-L-glycero-beta-D-manno-heptose + Kdo2-lipid A(6-) ⇌ ADP + heptosyl-Kdo2-lipid A in the intracellular. MNXR37953_i (EC 2.4.-.-), encoded by MetaCyc_GHAS_403_MONOMER.
- H(+) + ADP + (heptosyl)2-Kdo2-lipid A ⇌ ADP-L-glycero-beta-D-manno-heptose + heptosyl-Kdo2-lipid A in the intracellular. MNXR37951_i (EC 2.-.-.-), encoded by MetaCyc_GHAS_460_MONOMER or MetaCyc_GHAS_462_MONOMER or MetaCyc_GHAS_465_MONOMER or MetaCyc_GHAS_3340_MONOMER.
- H(+) + ADP + lipid A-core ⇌ ADP-L-glycero-beta-D-manno-heptose + galactosyl-(glucosyl)3-(heptosyl)3-Kdo2-lipid A-bisphosphate in the intracellular. MNXR37961_i (EC 2.4.-.-), no gene assigned.
- H(+) + UDP + galactosyl-(glucosyl)3-(heptosyl)3-Kdo2-lipid A-bisphosphate ⇌ UDP-D-glucose(2-) + galactosyl-(glucosyl)2-(heptosyl)3-Kdo2-lipid A-bisphosphate in the intracellular. MNXR63881_i (EC 2.4.1.58), no gene assigned.
- H(+) + UDP + galactosyl-(glucosyl)2-(heptosyl)3-Kdo2-lipid A-bisphosphate ⇌ UDP-D-glucose(2-) + galactosyl-glucosyl-(heptosyl)3-Kdo2-lipid A-bisphosphate in the intracellular. MNXR63880_i (EC 2.4.1.73), no gene assigned.
- H(+) + UDP + galactosyl-glucosyl-(heptosyl)3-Kdo2-lipid A-bisphosphate ⇌ UDP-alpha-D-galactose + glucosyl-(heptosyl)3-Kdo2-lipid A-bisphosphate in the intracellular. MNXR63879_i (EC 2.4.1.44), no gene assigned.
- H(+) + ADP + glucosyl-(heptosyl)3-Kdo2-lipid A-bisphosphate ⇌ ATP + glucosyl-(heptosyl)3-Kdo2-lipid A-phosphate in the intracellular. MNXR37957_i (EC 2.7.1.-), no gene assigned.
- H(+) + ADP + glucosyl-(heptosyl)3-Kdo2-lipid A-phosphate ⇌ ADP-L-glycero-beta-D-manno-heptose + glucosyl-(heptosyl)2-Kdo2-lipid A-phosphate in the intracellular. MNXR37956_i (EC 2.4.-.-), encoded by MetaCyc_GHAS_469_MONOMER.
- H(+) + ADP + glucosyl-(heptosyl)2-Kdo2-lipid A-phosphate ⇌ ATP + glucosyl-(heptosyl)2-Kdo2-lipid A in the intracellular. MNXR37955_i (EC 2.7.1.-), no gene assigned.
- H(+) + UDP + glucosyl-(heptosyl)2-Kdo2-lipid A ⇌ UDP-D-glucose(2-) + (heptosyl)2-Kdo2-lipid A in the intracellular. MNXR63878_i (EC 2.4.1.-), encoded by MetaCyc_GHAS_468_MONOMER.
- 4 H2O + 2 a peptidoglycan dimer (mycobacteria) ⇌ H(+) + a peptidoglycan with D,D cross-links (mycobacteria) + 4 D-alanine zwitterion + ω, mono-trans,octa-cis-decaprenyl diphosphate in the intracellular. MNXR21182_i, encoded by MetaCyc_GHAS_2786_MONOMER.
- H(+) + ω, mono-trans,octa-cis-decaprenyl diphosphate + a peptidoglycan dimer (mycobacteria) ⇌ 2 N-acetylglucosamine--N-acetylmuramyl-(pentapeptide) pyrophosphoryl-decaprenol in the intracellular. MNXR21372_i (EC 2.4.1.-), encoded by MetaCyc_GHAS_2786_MONOMER.
- H(+) + N-acetylglucosamine--N-acetylmuramyl-(pentapeptide) pyrophosphoryl-decaprenol + UDP ⇌ N-acetylmuramoyl-pentapeptide-diphospho-decaprenol + UDP-N-acetyl-alpha-D-glucosamine(2-) in the intracellular. MNXR62270_i (EC 2.4.1.227), encoded by MetaCyc_GHAS_237_MONOMER.
- UDP-N-acetylmuramoyl-L-alanyl-D-glutamyl-6-carboxy-L-lysyl-D-alanyl-D-alanine + trans,octacis-decaprenyl phosphate ⇌ N-acetylmuramoyl-pentapeptide-diphospho-decaprenol + UMP(2-) in the intracellular. MNXR62269_i (EC 2.7.8.-), encoded by MetaCyc_GHAS_240_MONOMER.
- ditrans,octacis-undecaprenyl phosphate + UDP-N-acetylmuramoyl-L-alanyl-γ-D-glutamyl-L-lysyl-D-alanine ⇌ N-acetylmuramoyl-L-alanyl-γ-D-glutamyl-L-lysyl- D-alanyl-diphosphoundecaprenol + UMP(2-) in the intracellular. MNXR37391_i (EC 2.7.8.13), encoded by MetaCyc_GHAS_240_MONOMER.
- H(+) + N-acetylmuramoyl-L-alanyl-D-glutamyl-L-lysyl-D-alanine-diphosphoundecaprenyl-N-acetylglucosamine + UDP ⇌ N-acetylmuramoyl-L-alanyl-γ-D-glutamyl-L-lysyl- D-alanyl-diphosphoundecaprenol + UDP-N-acetyl-alpha-D-glucosamine(2-) in the intracellular. MNXR62354_i (EC 2.4.1.227), encoded by MetaCyc_GHAS_237_MONOMER.
- H(+) + UDP + N-acetyl-β-D-glucosaminyl-1,6-β-D-galactosyl-1,4-N-acetyl-D-glucosaminyl-[glycoprotein] ⇌ UDP-N-acetyl-alpha-D-glucosamine(2-) + β-D-galactosyl-1,4-N-acetyl-β-D-glucosaminyl-[glycoprotein] in the intracellular. MNXR61538_i (EC 2.4.1.150), encoded by MetaCyc_GHAS_1946_MONOMER.
- UDP-N-acetylmuramoyl-L-alanyl-gamma-D-glutamyl-L-lysyl-D-alanyl-D-alanine(3-) + ditrans,octacis-undecaprenyl phosphate ⇌ undecaprenyldiphosphonato-N-acetylmuramoyl-L-alanyl-D-gamma-glutamyl-L-lysyl-D-alanyl-D-alanine + UMP(2-) in the intracellular. MNXR36198_i (EC 2.7.8.13), encoded by MetaCyc_GHAS_240_MONOMER.
- 4 H2O + 2 a peptidoglycan dimer (mycobacteria) ⇌ H(+) + a peptidoglycan with L,D cross-links (mycobacteria) + 4 D-alanine zwitterion + ω, mono-trans,octa-cis-decaprenyl diphosphate in the intracellular. MNXR21181_i, no gene assigned.
- D-alanine zwitterion + UDP-N-acetylmuramoyl-L-alanyl-D-glutamyl-meso-2,6-diaminoheptanedioate-D-alanine(4-) ⇌ UDP-N-acetylmuramoyl-L-alanyl-D-glutamyl-6-carboxy-L-lysyl-D-alanyl-D-alanine + H2O in the intracellular. UDP-N-acetylmuramoyl-L-alanyl-D-glutamyl-6-carboxy-L-lysyl-D-alanyl-D-alanine carboxypeptidase (EC 3.4.17.8), encoded by MetaCyc_GHAS_128_MONOMER or MetaCyc_GHAS_294_MONOMER or MetaCyc_GHAS_899_MONOMER.
- H(+) + a peptidoglycan with D,D cross-link (S. aureus) + 4 D-alanine zwitterion + Undecaprenyl diphosphate ⇌ 2 a peptidoglycan dimer (S. aureus) + 3 H2O in the intracellular. MNXR62278_i (EC 3.4.16.4), encoded by MetaCyc_GHAS_128_MONOMER or MetaCyc_GHAS_294_MONOMER or MetaCyc_GHAS_899_MONOMER.
- a peptidoglycan dimer (meso-diaminopimelate containing) + 2 H2O ⇌ a peptidoglycan with D,D cross-links (meso-diaminopimelate containing) + 2 D-alanine zwitterion + Undecaprenyl diphosphate in the intracellular. MNXR62348_i (EC 3.4.16.4), encoded by MetaCyc_GHAS_128_MONOMER or MetaCyc_GHAS_294_MONOMER or MetaCyc_GHAS_899_MONOMER.
- H(+) + a peptidoglycan with D,D cross-link (E. faecium) + 4 D-alanine zwitterion + Undecaprenyl diphosphate ⇌ 2 a peptidoglycan dimer (E. faeciums) + 3 H2O in the intracellular. MNXR62358_i (EC 3.4.16.4), encoded by MetaCyc_GHAS_128_MONOMER or MetaCyc_GHAS_294_MONOMER or MetaCyc_GHAS_899_MONOMER.
- D-alanine zwitterion + a N-acetylglucosamine--N-acetylmuramyl-(tetrapeptide) pyrophosphoryl-undecaprenol ⇌ a lipid II + H2O in the intracellular. MNXR19851_i (EC 3.4.16.4), encoded by MetaCyc_GHAS_128_MONOMER or MetaCyc_GHAS_294_MONOMER or MetaCyc_GHAS_899_MONOMER.
- D-alanine zwitterion + UDP-N-acetylmuramoyl-L-alanyl-γ-D-glutamyl-L-lysyl-D-alanine ⇌ UDP-N-acetylmuramoyl-L-alanyl-gamma-D-glutamyl-L-lysyl-D-alanyl-D-alanine(3-) + H2O in the intracellular. MNXR35070_i (EC 3.4.17.14), encoded by MetaCyc_GHAS_128_MONOMER or MetaCyc_GHAS_294_MONOMER or MetaCyc_GHAS_899_MONOMER.
- H(+) + UDP-N-acetylmuramoyl-L-alanyl-gamma-D-glutamyl-L-lysyl-D-alanyl-D-alanine(3-) + ADP + phosphate ⇌ ATP + D-alanyl-D-alanine + UDP-N-acetylmuramoyl-L-alanyl-D-gamma-glutamyl-L-lysine(3-) in the intracellular. MNXR26369_i (EC 6.3.2.10), encoded by MetaCyc_GHAS_241_MONOMER.
- H(+) + a peptidoglycan dimer (meso-diaminopimelate containing) + Undecaprenyl diphosphate ⇌ 2 N-acetylmuramoyl-L-alanyl-D-glutamyl-meso-2,6-diaminopimelyl-D-alanyl-D-alanine-diphosphoundecaprenyl-N-acetylglucosamine in the intracellular. MNXR63920_i (EC 2.4.1.129), encoded by MetaCyc_GHAS_442_MONOMER.
- undecaprenyldiphosphonato-N-acetyl-(N-acetylglucosaminyl)muramoyl-L-alanyl-gamma-D-glutamyl-L-lysyl-D-alanyl-D-alanine + peptidoglycan ⇌ peptidoglycan + Undecaprenyl diphosphate in the intracellular. MNXR61525_i (EC 2.4.1.129), encoded by MetaCyc_GHAS_2786_MONOMER.
- purine ribonucleoside + phosphate ⇌ alpha-D-ribose 1-phosphate(2-) + purine nucleobase in the intracellular. MNXR37237_i (EC 2.4.2.1), encoded by MetaCyc_GHAS_2697_MONOMER.
- a purine 2'-deoxyribonucleoside: + phosphate ⇌ purine nucleobase + 2-deoxy-alpha-D-ribose 1-phosphate(2-) in the intracellular. RXN-14029, encoded by MetaCyc_GHAS_2697_MONOMER.
- purine ribonucleoside + arsenate(2-) ⇌ ribose-1-arsenate + purine nucleobase in the intracellular. MNXR37677_i (EC 2.4.2.1), encoded by MetaCyc_GHAS_2697_MONOMER.
- an insertion sequence element IS30 ⇌ an insertion sequence IS30 with integrated transposon in the intracellular. MNXR24206_i (EC 2.7.7.-), encoded by MetaCyc_GHAS_1019_MONOMER or MetaCyc_GHAS_1507_MONOMER or MetaCyc_GHAS_2014_MONOMER or MetaCyc_GHAS_2105_MONOMER or MetaCyc_GHAS_2110_MONOMER or MetaCyc_GHAS_2490_MONOMER or MetaCyc_GHAS_2516_MONOMER or MetaCyc_GHAS_2526_MONOMER or MetaCyc_GHAS_2556_MONOMER or MetaCyc_GHAS_2564_MONOMER or MetaCyc_GHAS_2648_MONOMER or MetaCyc_GHAS_3352_MONOMER.
- H2O + a (1→4)-β-D-xylan ⇌ xylotetraose in the intracellular. MNXR61727_i (EC 3.2.1.8), encoded by MetaCyc_GHAS_2911_MONOMER.
- H2O + xylotetraose ⇌ beta-D-xylose in the intracellular. MNXR61705_i (EC 3.2.1.37), no gene assigned.
- beta-lactam + H2O ⇌ a substituted β-amino acid in the intracellular. beta-Lactamhydrolase (EC 3.5.2.6), encoded by MetaCyc_GHAS_1453_MONOMER or MetaCyc_GHAS_1979_MONOMER.
- a peptidoglycan polymer ⇌ a peptidoglycan polymer with GlcNAc end + a peptidoglycan polymer with 1,6-anhydromuropeptide end in the intracellular. MNXR24217_i (EC 3.2.1.-), encoded by MetaCyc_GHAS_683_MONOMER or MetaCyc_GHAS_996_MONOMER or MetaCyc_GHAS_1323_MONOMER or MetaCyc_GHAS_1972_MONOMER or MetaCyc_GHAS_2605_MONOMER.
- a cis-Δ3-decenoyl-[acp] ⇌ a trans-Δ2-decenoyl-[acp] in the intracellular. MNXR20037_i (EC 5.3.3.14), no gene assigned.
- H(+) + a kanamycin-3-phosphate + ADP ⇌ kanamycins + ATP in the intracellular. MNXR20475_i (EC 2.7.1.95), encoded by MetaCyc_GHAS_1588_MONOMER.
- peptidylproline (ω = 180) ⇌ peptidylproline (ω = 0) in the intracellular. MNXR49336_i (EC 5.2.1.8), encoded by MetaCyc_GHAS_1342_MONOMER or MetaCyc_GHAS_2062_MONOMER or MetaCyc_GHAS_2871_MONOMER or MetaCyc_GHAS_3086_MONOMER or MetaCyc_GHAS_3087_MONOMER or MetaCyc_GHAS_3495_MONOMER.
- H(+) + UDP-N-acetylmuramoyl-L-alanyl-D-gamma-glutamyl-meso-2,6-diaminoheptanedioate(4-) + ADP + phosphate ⇌ ATP + UDP-N-acetyl-alpha-D-muramate + L-Ala-D-Glu-meso-A2pm in the intracellular. MNXR56026_i (EC 6.3.2.-), encoded by MetaCyc_GHAS_384_MONOMER.
- a (R)-3-hydroxycerotoyl-[acp] ⇌ a trans-hexacos-2-enoyl-[acp] + H2O in the intracellular. MNXR20822_i (EC 2.3.1.-), no gene assigned.
- H2O + an (S)-2-haloacid ⇌ (R)-2-hydroxyacid + halide in the intracellular. MNXR61477_i (EC 3.8.1.10, 3.8.1.2), encoded by MetaCyc_GHAS_17_MONOMER.
- H2O + an (R)-2-haloacid ⇌ (R)-2-hydroxyacid + halide in the intracellular. MNXR36757_i (EC 3.8.1.11), encoded by MetaCyc_GHAS_17_MONOMER.
- H2O + an (S)-2-haloacid ⇌ a (2S)-2-hydroxycarboxylate + halide in the intracellular. MNXR61824_i (EC 3.8.1.11), encoded by MetaCyc_GHAS_17_MONOMER.
- H2O + an (R)-2-haloacid ⇌ a (2S)-2-hydroxycarboxylate + halide in the intracellular. MNXR36960_i (EC 3.8.1.10, 3.8.1.9), encoded by MetaCyc_GHAS_17_MONOMER.
- H2O + phosphatidylglycerophosphate (1-octadecenoyl(9Z), 2-palmitoyl) ⇌ phosphate + 1-18:1-2-16:0-phosphatidylglycerol in the intracellular. MNXR62919_i (EC 3.1.3.27), encoded by MetaCyc_GHAS_711_MONOMER.
- a phosphorylated isocitrate dehydrogenase + ADP ⇌ an isocitrate dehydrogenase + ATP in the intracellular. MNXR20632_i (EC 2.7.11.5), encoded by MetaCyc_GHAS_3293_MONOMER.
- H2O + a protein-L-tyrosine phosphate ⇌ a [protein]-L-tyrosine + phosphate in the intracellular. MNXR20666_i (EC 3.1.3.48), encoded by MetaCyc_GHAS_1849_MONOMER or MetaCyc_GHAS_2434_MONOMER.
- a protein with correct disulfide bonds ⇌ a protein with incorrect disulfide bonds in the intracellular. MNXR20038_i (EC 5.3.4.1), encoded by MetaCyc_GHAS_1091_MONOMER or MetaCyc_GHAS_3170_MONOMER.
- a tRNA pseudouridine38-40 ⇌ a tRNA uridine38-40 in the intracellular. MNXR48354_i (EC 5.4.99.12), encoded by MetaCyc_GHAS_2436_MONOMER or MetaCyc_GHAS_2529_MONOMER or MetaCyc_GHAS_3193_MONOMER or MetaCyc_GHAS_3204_MONOMER.
- ATP + double-stranded DNA ⇌ a negatively supercoiled DNA + ADP + phosphate in the intracellular. MNXR61838_i (EC 5.99.1.3), encoded by MetaCyc_GHAS_829_MONOMER or MetaCyc_GHAS_1938_MONOMER or MetaCyc_GHAS_2607_MONOMER or MetaCyc_GHAS_2785_MONOMER.
- a negatively supercoiled DNA ⇌ a relaxed DNA in the intracellular. MNXR20040_i (EC 5.99.1.2), encoded by MetaCyc_GHAS_821_MONOMER or MetaCyc_GHAS_2607_MONOMER or MetaCyc_GHAS_2785_MONOMER.
- ADP-D-ribosyl-(dinitrogen reductase) ⇌ a dinitrogen reductase + ADP-D-ribose in the intracellular. MNXR19817_i (EC 3.2.2.24), encoded by MetaCyc_GHAS_953_MONOMER.
- cyclobutadipyrimidine ⇌ DNA-Adjacent-Pyrimidines in the intracellular. MNXR61929_i (EC 4.1.99.3), encoded by MetaCyc_GHAS_591_MONOMER.
- (S)-methylmalonyl-CoA ⇌ (R)-methylmalonyl-CoA in the intracellular. MNXR62032_i (EC 5.1.99.1), no gene assigned.
- methanophenazine + a reduced cofactor F420 ⇌ dihydromethanophenazine + an oxidized factor F420 in the intracellular. MNXR23058_i, encoded by MetaCyc_GHAS_3047_MONOMER.
- 2-Hydroxy-2,4-pentadienoate ⇌ (3Z)-2-oxopent-3-enoate in the intracellular. MNXR63002_i, no gene assigned.
- a 3'-terminal unsaturated sugar + a 5'-phosphopolynucleotide ⇌ a DNA containing abasic site in the intracellular. MNXR20028_i (EC 4.2.99.18), encoded by MetaCyc_GHAS_2984_MONOMER.
- H(+) + 3-isopropenyl-6-oxoheptanoate ⇌ 7-hydroxy-4-isopropenyl-7-methyloxepan-2-one in the intracellular. MNXR24096_i (EC 1.14.13.105), no gene assigned.
- ADP + single-stranded DNA + phosphate ⇌ a supercoiled duplex DNA + ATP in the intracellular. MNXR63871_i, encoded by MetaCyc_GHAS_311_MONOMER or MetaCyc_GHAS_1993_MONOMER or MetaCyc_GHAS_3091_MONOMER.
- H(+) + H2O + N-methylmyosmine ⇌ H(+) + pseudooxynicotine in the intracellular. MNXR62778_i, no gene assigned.
- 3-methyladenine + a DNA containing a purinic site ⇌ a DNA with alkylated adenine + H2O in the intracellular. MNXR24216_i (EC 3.2.2.20), encoded by MetaCyc_GHAS_2185_MONOMER.
- DNA combined with exogenous DNA to form a recombinational junction ⇌ resolution of recombinational junction formation of two intact strands in the intracellular. MNXR19655_i (EC 3.1.22.4), encoded by MetaCyc_GHAS_189_MONOMER or MetaCyc_GHAS_486_MONOMER.
- (6R)-5,10-methenyltetrahydrofolate + ADP + phosphate ⇌ (6S)-5-formyltetrahydrofolate(2-) + ATP in the intracellular. MNXR2316_i (EC 6.3.3.2), encoded by MetaCyc_GHAS_682_MONOMER.
- 2-acylglycerol ⇌ a monoacylglycerol in the intracellular. MNXR63184_i, no gene assigned.
- a 3' half-tRNA molecule with a hydroxyl on its 5' end ⇌ a ligated tRNA in the intracellular. MNXR24190_i (EC 6.5.1.-), encoded by MetaCyc_GHAS_2391_MONOMER or MetaCyc_GHAS_3269_MONOMER.
- H2O + 3-trans,5-cis-tetradecadienoyl-CoA ⇌ H(+) + CoA + 3-trans,5-cis-tetradecadienoate in the intracellular. MNXR63918_i (EC 3.1.2.-), no gene assigned.
- H(+) + a purine diphosphate + adenosylcobinamide phosphate(1-) ⇌ a purine triphosphate + adenosylcobinamide in the intracellular. MNXR61609_i (EC 2.7.1.156), encoded by MetaCyc_GHAS_473_MONOMER.
- an epoxyqueuosine34 in tRNA ⇌ queuosine at position 34 of a tRNA in the intracellular. MNXR49556_i, encoded by MetaCyc_GHAS_3502_MONOMER.
- 3-trans,5-cis-tetradecadienoyl-CoA ⇌ 2-trans,5-cis-tetradecadienoyl-CoA in the intracellular. MNXR63919_i, no gene assigned.
- H2O + 2-trans,5-cis-tetradecadienoyl-CoA ⇌ 3-hydroxy-5-cis-tetradecenoyl-CoA in the intracellular. MNXR24269_i, encoded by MetaCyc_GHAS_502_MONOMER or MetaCyc_GHAS_521_MONOMER or MetaCyc_GHAS_981_MONOMER or MetaCyc_GHAS_1378_MONOMER or MetaCyc_GHAS_2041_MONOMER or MetaCyc_GHAS_2806_MONOMER or MetaCyc_GHAS_3388_MONOMER.
- ATP + cob(I)yrinate a,c-diamide ⇌ adenosylcob(III)yrinate a,c-diamide + triphosphate(4-) in the intracellular. MNXR62102_i (EC 2.5.1.17), encoded by MetaCyc_GHAS_532_MONOMER or MetaCyc_GHAS_3423_MONOMER.
- glycine + L-tyrosine zwitterion + L-aspartate(1-) + L-lysinium(1+) + L-threonine zwitterion + L-isoleucine zwitterion + L-leucine zwitterion + L-valine zwitterion + L-argininium(1+) + L-asparagine zwitterion + glutamate(1-) + L-glutamine zwitterion + L-proline + L-histidine zwitterion + L-alanine zwitterion + L-serine + L-cysteine zwitterion + L-methionine zwitterion + L-phenylalanine + L-tryptophan zwitterion + AMP + GMP(3-) + CMP + UMP(2-) + dAMP + dGMP(2-) + dCMP(2-) + dTMP + glycogen + ATP → ADP + phosphate + biomass in the biomass. BIOMASS_REACTION, no gene assigned.
- polypeptide ⇌ 2 polypeptide in the intracellular. MNXR19827_i (EC 3.4.11.-, 3.4.11.2, 3.4.21.-), encoded by MetaCyc_GHAS_2287_MONOMER or MetaCyc_GHAS_1426_MONOMER or MetaCyc_GHAS_1606_MONOMER or MetaCyc_GHAS_2454_MONOMER.
- ATP + long chain polyphosphate ⇌ long chain polyphosphate + ADP in the intracellular. MNXR20651_i (EC 2.7.4.1), encoded by MetaCyc_GHAS_2813_MONOMER.
- H2O + long chain polyphosphate ⇌ long chain polyphosphate + phosphate in the intracellular. MNXR20341_i (EC 3.6.1.11), encoded by MetaCyc_GHAS_2812_MONOMER.